Cysteine and methionine metabolism in Salmonella enterica subsp. enterica serovar Typhi str. P-stx-12
Subsystem of Path2Models BMID000000141630, a genome-scale metabolic model of Salmonella enterica subsp. enterica serovar Typhi str. P-stx-12. It holds 37 reactions and 47 genes.
The model assigns no subsystems; reactions are grouped by the KEGG pathway of their KEGG reaction, so a group may be only a fragment of its pathway. Arrows are two-way because the pipeline did not curate directions.

1. ATP:L-aspartate 4-phosphotransferase (MNXR861_i), EC 2.7.2.4
   ATP + L-aspartate(1-) ⇌ 4-phosphonato-L-aspartic acid(2-) + ADP  (intracellular)
   Genes: STBHUCCB_10 or STBHUCCB_36960 or STBHUCCB_43650 or MetaCyc_GH9O_1_MONOMER or MetaCyc_GH9O_5072_MONOMER or MetaCyc_GH9O_5187_MONOMER

2. L-Aspartate-4-semialdehyde:NADP+ oxidoreductase (phosphorylating) (MNXR832_i), EC 1.2.1.11
   H(+) + 4-phosphonato-L-aspartic acid(2-) + NADPH ⇌ L-aspartate 4-semialdehyde + NADP(+) + phosphate  (intracellular)
   Genes: STBHUCCB_42120 or MetaCyc_GH9O_4384_MONOMER

3. L-Homoserine:NAD+ oxidoreductase (MNXR3044_i), EC 1.1.1.3
   H(+) + NADH(2-) + L-aspartate 4-semialdehyde ⇌ L-homoserine zwitterion + NAD(+)  (intracellular)
   Genes: STBHUCCB_10 or STBHUCCB_36960

4. L-homoserine:NADP+ oxidoreductase (MNXR3045_i), EC 1.1.1.3
   H(+) + L-aspartate 4-semialdehyde + NADPH ⇌ L-homoserine zwitterion + NADP(+)  (intracellular)
   Genes: STBHUCCB_10 or STBHUCCB_36960 or MetaCyc_GH9O_1_MONOMER or MetaCyc_GH9O_5072_MONOMER

5. Succinyl-CoA:L-homoserine O-succinyltransferase (MNXR3051_i), EC 2.3.1.46
   CoA + O-succinyl-L-homoserinate(1-) ⇌ L-homoserine zwitterion + succinyl-CoA(5-)  (intracellular)
   Genes: STBHUCCB_43470

6. Methylthioadenosine methylthioribohydrolase (MNXR55735_i), EC 3.2.2.16, 3.2.2.9
   adenine + 5-S-methyl-5-thio-alpha-D-ribofuranose ⇌ 5'-S-methyl-5'-thioadenosine + H2O  (intracellular)
   Genes: STBHUCCB_2290 or MetaCyc_GH9O_264_MONOMER

7. S-adenosylmethioninamine:putrescine 3-aminopropyltransferase (MNXR4892_i), EC 2.5.1.16
   H(+) + spermidine(3+) + 5'-S-methyl-5'-thioadenosine ⇌ putrescine + S-adenosylmethioninaminium  (intracellular)
   Genes: STBHUCCB_1910 or MetaCyc_GH9O_204_MONOMER

8. S-adenosyl-L-methionine carboxy-lyase [(5-deoxy-5-adenosyl)(3-aminopropyl)methylsulfonium-forming] (MNXR484_i), EC 4.1.1.50
   H(+) + S-adenosyl-L-methionine ⇌ CO(2) + S-adenosylmethioninaminium  (intracellular)
   Genes: STBHUCCB_1900 or MetaCyc_GH9O_203_MONOMER

9. S-adenosylmethioninamine:spermidine 3-aminopropyltransferase (MNXR4895_i), EC 2.5.1.16, 2.5.1.22
   H(+) + 5'-S-methyl-5'-thioadenosine + spermine(4+) ⇌ spermidine(3+) + S-adenosylmethioninaminium  (intracellular)
   Genes: STBHUCCB_1910

10. S-methyl-5'-thioadenosine:phosphate S-methyl-5-thio-alpha-D-ribosyl-transferase (MNXR3639_i), EC 2.4.2.28
   adenine + S-methyl-5-thio-alpha-D-ribose 1-phosphate(2-) ⇌ 5'-S-methyl-5'-thioadenosine + phosphate  (intracellular)
   Genes: MetaCyc_GH9O_264_MONOMER

11. L-cystathionine L-homocysteine-lyase (deaminating; pyruvate-forming) (MNXR1361_i), EC 4.4.1.8
   H2O + L-cystathionine dizwitterion ⇌ homocysteine zwitterion + NH4(+) + pyruvate  (intracellular)
   Genes: STBHUCCB_15640 or STBHUCCB_32520 or MetaCyc_GH9O_3935_MONOMER

12. 5-Methyltetrahydrofolate:L-homocysteine S-methyltransferase (MNXR3495_i), EC 2.1.1.13, 2.1.1.14
   L-methionine zwitterion + (6S)-5,6,7,8-tetrahydrofolate ⇌ homocysteine zwitterion + 5-methyltetrahydrofolate(2-)  (intracellular)
   Genes: STBHUCCB_43530 or STBHUCCB_35220 or MetaCyc_GH9O_5171_MONOMER

13. 5-Methyltetrahydropteroyltri-L-glutamate:L-homocysteine S-methyltransferase (MNXR7613_i), EC 2.1.1.14
   homocysteine zwitterion + 5-methyltetrahydropteroyltri-L-glutamate(4-) ⇌ tetrahydropteroyltri-L-glutamate(4-) + L-methionine zwitterion  (intracellular)
   Genes: STBHUCCB_35220 or STBHUCCB_43530 or MetaCyc_GH9O_4909_MONOMER

14. R07396 (MNXR32571_i), EC 2.6.1.2, 2.6.1.42, 2.6.1.5, 2.6.1.57, 2.6.1.6, 2.6.1.73
   4-methylthio-2-oxobutanoate + L-glutamate ⇌ 2-oxoglutarate + L-methionine zwitterion  (intracellular)
   Genes: STBHUCCB_43940

15. ATP:L-methionine S-adenosyltransferase (MNXR3487_i), EC 2.5.1.6
   H2O + ATP + L-methionine zwitterion ⇌ diphosphate(3-) + S-adenosyl-L-methionine + phosphate  (intracellular)
   Genes: STBHUCCB_31680 or MetaCyc_GH9O_3843_MONOMER

16. S-Adenosyl-L-methionine:DNA (cytosine-5-)-methyltransferase (MNXR59724_i), EC 2.1.1.37
   H(+) + a DNA 5-methylcytosine + S-adenosyl-L-homocysteine ⇌ DNA-Cytosines + S-adenosyl-L-methionine  (intracellular)
   Genes: STBHUCCB_9520 or STBHUCCB_p2020 or MetaCyc_GH9O_1154_MONOMER or MetaCyc_GH9O_5642_MONOMER

17. S-Adenosyl-L-methionine:L-homocysteine S-methyltransferase (MNXR2929_i), EC 2.1.1.-, 2.1.1.10
   H(+) + S-adenosyl-L-homocysteine + L-methionine zwitterion ⇌ homocysteine zwitterion + S-adenosyl-L-methionine  (intracellular)
   Genes: STBHUCCB_35220 or STBHUCCB_43530

18. S-(5-deoxy-D-ribos-5-yl)-L-homocysteine homocysteine-lyase [(4S)-4,5-dihydroxypentan-2,3-dione-forming] (MNXR4623_i), EC 4.4.1.21
   homocysteine zwitterion + (S)-4,5-dihydroxypentane-2,3-dione ⇌ S-(5-deoxy-D-ribos-5-yl)-L-homocysteine zwitterion  (intracellular)
   Genes: STBHUCCB_28620 or MetaCyc_GH9O_3493_MONOMER

19. S-Adenosyl-L-homocysteine homocysteinylribohydrolase (MNXR579_i), EC 3.2.2.9
   adenine + S-(5-deoxy-D-ribos-5-yl)-L-homocysteine zwitterion ⇌ S-adenosyl-L-homocysteine + H2O  (intracellular)
   Genes: STBHUCCB_2290 or MetaCyc_GH9O_264_MONOMER

20. O4-succinyl-L-homoserine:hydrogen sulfide S-(3-amino-3-carboxypropyl)transferase (MNXR32404_i), EC 2.5.1.-, 2.5.1.48, 4.2.99.9
   O-succinyl-L-homoserinate(1-) + hydrogen sulfide ⇌ homocysteine zwitterion + succinate(2-)  (intracellular)
   Genes: STBHUCCB_36970

21. O-acetyl-L-homoserine acetate-lyase (L-homocysteine forming) (MNXR14935_i), EC 2.5.1.49
   H(+) + thioredoxin + trioxidosulfanidosulfate(1-) + O-acetyl-L-homoserine zwitterion ⇌ homocysteine zwitterion + thioredoxin disulfide + acetate + HSO(3)(-)  (intracellular)
   Genes: STBHUCCB_36970

22. O3-acetyl-L-serine:hydrogen-sulfide 2-amino-2-carboxyethyltransferase (MNXR30965_i), EC 2.5.1.47, 2.5.1.49, 2.5.1.65, 4.2.99.8
   acetate + L-cysteine zwitterion ⇌ O-acetyl-L-serine zwitterion + hydrogen sulfide  (intracellular)
   Genes: STBHUCCB_25390 or STBHUCCB_4540 or STBHUCCB_4640 or MetaCyc_GH9O_512_MONOMER or MetaCyc_GH9O_524_MONOMER

23. acetyl-CoA:L-serine O-acetyltransferase (MNXR4808_i), EC 2.3.1.30
   CoA + O-acetyl-L-serine zwitterion ⇌ acetyl-CoA(4-) + L-serine  (intracellular)
   Genes: STBHUCCB_40310 or MetaCyc_GH9O_4585_MONOMER

24. L-Serine hydro-lyase (MNXR4815_i), EC 4.3.1.17
   2-aminoacrylic acid + H2O ⇌ L-serine  (intracellular)
   Genes: STBHUCCB_11260 or STBHUCCB_30360 or STBHUCCB_33420 or STBHUCCB_7050

25. L-serine hydro-lyase (adding homocysteine; L-cystathionine-forming) (MNXR1363_i), EC 4.2.1.22
   H2O + L-cystathionine dizwitterion ⇌ homocysteine zwitterion + L-serine  (intracellular)
   Genes: MetaCyc_GH9O_512_MONOMER or MetaCyc_GH9O_524_MONOMER

26. Trimethylaminoacetate:L-homosysteine S-methyltransferase (MNXR949_i), EC 2.1.1.5
   homocysteine zwitterion + betaine ⇌ N,N-dimethylglycine zwitterion + L-methionine zwitterion  (intracellular)
   Genes: STBHUCCB_35220 or STBHUCCB_43530

27. L-Methionine:oxygen oxidoreductase (deaminating) (MNXR10201_i), EC 1.4.3.2
   H2O + dioxygen + L-methionine zwitterion ⇌ NH4(+) + hydrogen peroxide + 4-methylthio-2-oxobutanoate  (intracellular)
   Genes: STBHUCCB_43940

28. L-Cystine L-Cysteine-lyase (deaminating) (MNXR1351_i), EC 4.4.1.1, 4.4.1.8
   H2O + L-cystine zwitterion ⇌ NH4(+) + pyruvate + 3-disulfanyl-L-alanine zwitterion  (intracellular)
   Genes: STBHUCCB_15640 or STBHUCCB_32520

29. D-cysteine sulfide-lyase (deaminating; pyruvate-forming) (MNXR33930_i), EC 4.4.1.15
   H2O + D-cysteine zwitterion ⇌ H(+) + NH4(+) + pyruvate + hydrogen sulfide  (intracellular)
   Genes: STBHUCCB_9940 or MetaCyc_GH9O_1201_MONOMER

30. L-Cysteine hydrogen-sulfide-lyase (deaminating; pyruvate-forming) (MNXR32753_i), EC 4.1.99.1, 4.4.1.1, 4.4.1.8
   H2O + L-cysteine zwitterion ⇌ H(+) + NH4(+) + pyruvate + hydrogen sulfide  (intracellular)
   Genes: STBHUCCB_15640 or STBHUCCB_32520

31. O-acetyl-L-homoserine:hydrogen sulfide S-(3-amino-3-carboxypropyl)transferase (MNXR30666_i), EC 2.5.1.49, 4.2.99.10, 4.2.99.8
   O-acetyl-L-homoserine zwitterion + hydrogen sulfide ⇌ homocysteine zwitterion + acetate  (intracellular)
   Genes: STBHUCCB_36970

32. O3-Acetyl-L-serine acetate-lyase (adding hydrogen sulfide) (MNXR1354_i), EC 2.5.1.47, 2.5.1.48
   H(+) + S-sulfo-L-cysteine + acetate ⇌ trioxidosulfanidosulfate(1-) + O-acetyl-L-serine zwitterion  (intracellular)
   Genes: STBHUCCB_4540 or MetaCyc_GH9O_512_MONOMER or MetaCyc_GH9O_524_MONOMER

33. 3-Mercaptopyruvate:cyanide sulfurtransferase (MNXR5885_i), EC 2.8.1.2
   pyruvate + trioxidosulfanidosulfate(1-) ⇌ 3-mercaptopyruvate + HSO(3)(-)  (intracellular)
   Genes: STBHUCCB_3510

34. O-Acetyl-L-homoserine succinate-lyase (adding cysteine) (MNXR3488_i), EC 2.5.1.48, 2.5.1.49, 4.2.99.9
   H(+) + acetate + L-cystathionine dizwitterion ⇌ L-cysteine zwitterion + O-acetyl-L-homoserine zwitterion  (intracellular)
   Genes: STBHUCCB_36970 or MetaCyc_GH9O_5071_MONOMER

35. O-Succinyl-L-homoserine succinate-lyase (adding cysteine) (MNXR4843_i), EC 2.5.1.48, 4.2.99.9
   H(+) + succinate(2-) + L-cystathionine dizwitterion ⇌ L-cysteine zwitterion + O-succinyl-L-homoserinate(1-)  (intracellular)
   Genes: STBHUCCB_36970 or MetaCyc_GH9O_5071_MONOMER

36. L-cystathionine cysteine-lyase (deaminating; 2-oxobutanoate-forming) (MNXR1358_i), EC 4.4.1.1
   H2O + L-cystathionine dizwitterion ⇌ NH4(+) + 2-oxobutanoate + L-cysteine zwitterion  (intracellular)
   Genes: MetaCyc_GH9O_524_MONOMER

37. O-Succinyl-L-homoserine succinate-lyase (deaminating; 2-oxobutanoate-forming) (MNXR4845_i), EC 2.5.1.48, 4.2.99.9
   H(+) + H2O + O-succinyl-L-homoserinate(1-) ⇌ 2 H(+) + NH4(+) + 2-oxobutanoate + succinate(2-)  (intracellular)
   Genes: STBHUCCB_36970 or MetaCyc_GH9O_5071_MONOMER